Unknown_SEED_model (yw595/SEED): Thiamine metabolism
Organism: Escherichia coli KO11FL
5 reactions and 5 genes.
The model file names no subsystems; reactions are grouped by the subsystem or pathway that their identifiers have in BiGG, VMH, KEGG or MetaCyc, so a group may be only a fragment of its pathway.

1. 1-Deoxy-D-xylulose-5-phosphate pyruvate-lyase (carboxylating), EC 2.2.1.7
   Pyruvate + H+ + Glyceraldehyde3-phosphate <=> CO2 + 1-deoxy-D-xylulose5-phosphate  (cytosol)
   Genes: peg.454

2. ATP:thiamine phosphotransferase, EC 2.7.1.89
   ATP + Thiamin <=> ADP + Thiamine phosphate  (cytosol)
   Genes: peg.1828

3. ATP:thiamin-phosphate phosphotransferase, EC 2.7.4.16
   ATP + Thiamine phosphate <=> ADP + TPP  (cytosol)
   Genes: peg.457

4. 2-Methyl-4-amino-5-hydroxymethylpyrimidine-diphosphate:4-methyl-5-, EC 2.5.1.3
   H+ + 4-Methyl-5--2-phosphoethyl-thiazole + 4-Amino-2-methyl-5-diphosphomethylpyrimidine <=> PPi + Thiamine phosphate  (cytosol)
   Genes: peg.4767

5. ATP:4-methyl-5-(2-hydroxyethyl)-thiazole 2-phosphotransferase, EC 2.7.1.50
   ATP + 4-Methyl-5--2-hydroxyethyl-thiazole <=> ADP + 4-Methyl-5--2-phosphoethyl-thiazole  (cytosol)
   Genes: peg.340

Genes: peg.454, peg.457, peg.4767, peg.1828, peg.340